Terpenoid backbone biosynthesis in Lentilactobacillus buchneri subsp. silagei CD034
Subsystem of Lactobacillus buchneri CD034 (Tjmoutinho/Lactobacillus), a genome-scale metabolic model of Lentilactobacillus buchneri subsp. silagei CD034. It holds 10 reactions and 10 genes.
The model file names no subsystems; reactions are grouped by the subsystem or pathway that their identifiers have in BiGG, VMH, KEGG or MetaCyc, so a group may be only a fragment of its pathway.

1. ATP:4-(Cytidine 5'-diphospho)-2-C-methyl-D-erythritol 2-phosphotransferase (rxn03908_c), EC 2.7.1.148
   ATP + 4--cytidine5-diphospho-2-C-methyl-D-erythritol ⇌ ADP + H+ + 2-phospho-4--cytidine5-diphospho-2-C-methyl-D-erythritol  (cytosol)
   Genes: 1071400_._3_._peg_._1596

2. ATP:(R)-mevalonate 5-phosphotransferase (rxn01607_c), EC 2.7.1.36
   ATP + Mevalonic acid ⇌ ADP + H+ + 5-phosphomevalonate  (cytosol)
   Genes: 1071400_._3_._peg_._1157 or (1071400_._3_._peg_._2248 or 1071400_._3_._peg_._2426)

3. ATP:(R)-5-phosphomevalonate phosphotransferase (rxn02322_c), EC 2.7.4.2
   ATP + H+ + 5-phosphomevalonate ⇌ ADP + 5-diphosphomevalonate  (cytosol)
   Genes: 1071400_._3_._peg_._1155

4. ATP:(R)-5-diphosphomevalonate carboxy-lyase (adding ATP; isopentenyl-diphosphate-forming) (rxn00829_c), EC 4.1.1.33
   ATP + 5-diphosphomevalonate → ADP + Phosphate + CO2 + Isopentenyldiphosphate  (cytosol)
   Genes: 1071400_._3_._peg_._1156

5. Isopentenyl-diphosphate delta3-delta2-isomerase (rxn00830_c), EC 5.3.3.2
   Isopentenyldiphosphate ⇌ DMAPP  (cytosol)
   Genes: 1071400_._3_._peg_._1154

6. Dimethylallyl-diphosphate:isopentenyl-diphosphate (rxn01213_c), EC 2.5.1.1
   Isopentenyldiphosphate + DMAPP → PPi + H+ + Geranyldiphosphate  (cytosol)
   Genes: 1071400_._3_._peg_._1233

7. Geranyl-diphosphate:isopentenyl-diphosphate geranyltrans-transferase (rxn01466_c), EC 2.5.1.10
   Isopentenyldiphosphate + Geranyldiphosphate → PPi + H+ + Farnesyldiphosphate  (cytosol)
   Genes: 1071400_._3_._peg_._1233 or 1071400_._3_._peg_._1233

8. Undecaprenyl diphosphate synthase (rxn09345_c), EC 2.5.1.31
   8 Isopentenyldiphosphate + Farnesyldiphosphate ⇌ 8 PPi + 8 H+ + Bactoprenyl diphosphate  (cytosol)
   Genes: 1071400_._3_._peg_._1065

9. (2E,6E)-farnesyl-diphosphate:isopentenyl-diphosphate farnesyltranstransferase (adding 3 isopentenyl units) (rxn13477_c), EC 2.5.1.83
   3 Isopentenyldiphosphate + Farnesyldiphosphate → 3 PPi + 3 H+ + all-trans-Hexaprenyl diphosphate  (cytosol)

10. (R)-Mevalonate:NAD+ oxidoreductase (CoA-acetylating) (rxn01500_c), EC 1.1.1.88
   2 NAD + CoA + Mevalonic acid ⇌ 2 NADH + 2 H+ + HMG-CoA  (cytosol)
   Genes: 1071400_._3_._peg_._1605